Pentose and glucuronate interconversions in an organism or community that the file does not name
Subsystem of Carter_MODEL (jplfaria/play), a genome-scale metabolic model of an organism or community that the file does not name. It holds 8 reactions.
The model file names no subsystems; reactions are grouped by the subsystem or pathway that their identifiers have in BiGG, VMH, KEGG or MetaCyc, so a group may be only a fragment of its pathway.

1. L-Arabinose ketol-isomerase
   L-Arabinose <=> L-Ribulose  (c)

2. 2,5-dioxopentanoate:NADP+ 5-oxidoreductase
   2,5-Dioxopentanoate + NADP + H2O <=> 2-Oxoglutarate + NADPH + H+  (c)

3. ATP:D-xylulose 5-phosphotransferase
   ATP + D-Lyxulose <=> ADP + D-Xylulose5-phosphate  (c)

4. UTP:alpha-D-glucose-1-phosphate uridylyltransferase
   UTP + Glucose-1-phosphate <=> PPi + UDP-glucose  (c)

5. UDPglucose:NAD+ oxidoreductase
   UDP-glucose + H2O + 2 NAD <=> UDPglucuronate + 2 NADH + 2 H+  (c)

6. ATP:L-rhamnulose 1-phosphotransferase
   ATP + L-Lyxulose <=> ADP + L-Xylulose 1-phosphate  (c)

7. D-xylose:NADP+ 1-oxidoreductase
   Xylose + NADP <=> D-Xylonolactone + NADPH + H+  (c)

8. 2-Dehydro-3-deoxy-D-gluconate:NAD+ 5-oxidoreductase
   2-keto-3-deoxygluconate + NAD <=> 2,5-Diketo-3-deoxy-D-gluconate + NADH + H+  (c)